Urea cycle in Escherichia coli p0305293 15
Subsystem of AGORA2 Escherichia coli p0305293 15, a genome-scale metabolic model of Escherichia coli p0305293 15, version 2.01. It holds 7 reactions and 10 genes.

1. N-acetylglutamate synthase, EC 2.3.1.1
   Acetyl-CoA + L-glutamate => N-acetyl-L-glutamate(2-) + Coenzyme A + proton  (cytosol)
   Genes: 1116102.3.3007_1.peg

2. Acetylornithine deacetylase, reversible, EC 3.5.1.14, 3.5.1.16
   N(2)-acetyl-L-ornithine + Water <=> Acetate + Ornithine  (cytosol)
   Genes: 1116102.3.1423_14.peg or 1116102.3.1880_10.peg or 1116102.3.2816_14.peg or 1116102.3.3655_8.peg

3. ornithine carbamoyltransferase, EC 2.1.3.3
   Carbamoyl phosphate + Ornithine <=> L-citrulline + proton + hydrogenphosphate  (cytosol)
   Genes: 1116102.3.4683_21.peg

4. Ornithine Decarboxylase, EC 4.1.1.17
   proton + Ornithine => Carbon dioxide + Putrescine  (cytosol)
   Genes: ECP030529315_RS03230 or ECP030529315_RS16070

5. Spermidine Synthase, EC 2.5.1.16
   S-Adenosylmethioninamine + Putrescine => 5-Methylthioadenosine + proton + Spermidine  (cytosol)
   Genes: ECP030529315_RS00580

6. N-acetyl-g-glutamyl-phosphate reductase, EC 1.2.1.38
   2-acetamido-5-oxopentanoate + Nicotinamide adenine dinucleotide phosphate + hydrogenphosphate <=> N-acetyl-L-gamma-glutamyl phosphate(3-) + proton + Nicotinamide adenine dinucleotide phosphate - reduced  (cytosol)
   Genes: 1116102.3.4346_5.peg

7. L-Glutamate 5-Semialdehyde Dehydratase (Spontaneous)
   L-Glutamate 5-semialdehyde => 1-Pyrroline-5-carboxylate + Water + proton  (cytosol)

Genes: 1116102.3.3007_1.peg, 1116102.3.1423_14.peg, 1116102.3.1880_10.peg, 1116102.3.2816_14.peg, 1116102.3.3655_8.peg, 1116102.3.4346_5.peg, 1116102.3.4683_21.peg, ECP030529315_RS03230, ECP030529315_RS16070, ECP030529315_RS00580